One subsystem of SRR9275126.asm1 (Gibbons-Lab/2021_microbiome_course_data), a genome-scale metabolic model of an organism or community that the file does not name: 7 reactions and 10 genes.
The model file names no subsystems; reactions are grouped by the subsystem or pathway that their identifiers have in BiGG, VMH, KEGG or MetaCyc, so a group may be only a fragment of its pathway.

1. CHOLD3
   Choline + NADP+ -> Betaine aldehyde + H+ + NADPH  (cytosol)
   Genes: k141_54_29

2. DABAAT, EC 2.6.1.76
   L-2,4-Diaminobutanoate + 2-Oxoglutarate + H+ -> L-Aspartate 4-semialdehyde + L-Glutamate  (cytosol)
   Genes: k141_54_39

3. Glycine-cleavage complex, EC 1.4.4.2
   Glycine + H+ + Lipoylprotein S2X -> S Aminomethyldihydrolipoylprotein CH6NS2X + CO2  (cytosol)
   Genes: k141_55_157 or (k141_31_31 and k141_55_157) or (k141_19_50 and k141_55_157 and k141_73_63)

4. 2-Oxobutanoate dehydrogenase, cytosolic
   2-Oxobutanoate + CoA + NAD+ -> CO2 + NADH + Propanoyl-CoA  (cytosol)
   Genes: (k141_102_29 and k141_19_50) or (k141_102_29 and k141_27_39)

5. SERDA
   L-Serine -> 2-aminoprop-2-enoate + H2O + H+  (cytosol)
   Genes: k141_31_130

6. APDH
   2-aminoprop-2-enoate + H2O + H+ -> Ammonium + Pyruvate  (cytosol)

7. Serine racemase, EC 5.1.1.10, 5.1.1.18
   L-Serine <-> D-Serine  (cytosol)
   Genes: k141_28_105

Subsystem: Glycine, serine and threonine metabolism